A KEGG organism pathway
Organism: Stenotrophomonas sp. ASS1 (Prokaryotes > Bacteria > other Gammaproteobacteria > Stenotrophomonas)
Projected from a reference pathway through KEGG orthologs, so not all of it need apply to this organism.

Reaction sequence 1 (genes listed for only part of it)
1. p-Xylene => 4-Methylbenzyl alcohol. Reaction R05288. No gene is listed for this step.
2. 4-Methylbenzyl alcohol => p-Tolualdehyde. 4-Methylbenzyl alcohol + NAD+ <=> p-Tolualdehyde + NADH + H+ (R05282, EC 1.1.1.90). Catalysed by aryl-alcohol dehydrogenase: MG068_18050.
3. p-Tolualdehyde => Toluate. p-Tolualdehyde + NADP+ + H2O <=> Toluate + NADPH + H+ (R05289, EC 1.2.1.28). Catalysed by benzaldehyde dehydrogenase (NAD): MG068_18055.
4. New starting compound: o-Xylene => 2-Methylbenzyl alcohol. Reaction R05442. No gene is listed for this step.
5. 2-Methylbenzyl alcohol => 2-Methylbenzaldehyde. 2-Methylbenzyl alcohol + NAD+ <=> 2-Methylbenzaldehyde + NADH + H+ (R05348, EC 1.1.1.90). Catalysed by aryl-alcohol dehydrogenase: MG068_18050.
6. 2-Methylbenzaldehyde => o-Toluate. 2-Methylbenzaldehyde + NADP+ + H2O <=> o-Toluate + NADPH + H+ (R05663, EC 1.2.1.28). Catalysed by benzaldehyde dehydrogenase (NAD): MG068_18055.
7. New starting compound: m-Xylene => 3-Methylbenzyl alcohol. Reaction R05443. No gene is listed for this step.
8. 3-Methylbenzyl alcohol => 3-Methylbenzaldehyde. 3-Methylbenzyl alcohol + NAD+ <=> 3-Methylbenzaldehyde + NADH + H+ (R05347, EC 1.1.1.90). Catalysed by aryl-alcohol dehydrogenase: MG068_18050.
9. 3-Methylbenzaldehyde => m-Methylbenzoate. 3-Methylbenzaldehyde + NADP+ + H2O <=> m-Methylbenzoate + NADPH + H+ (R05664, EC 1.2.1.28). Catalysed by benzaldehyde dehydrogenase (NAD): MG068_18055.

Reaction sequence 2 (genes listed for only part of it)
1. Toluene => Benzyl alcohol. Reaction R02550. No gene is listed for this step.
2. Benzyl alcohol => Benzaldehyde. Benzyl alcohol + NAD+ <=> Benzaldehyde + NADH + H+ (R01763, EC 1.1.1.90). Catalysed by aryl-alcohol dehydrogenase: MG068_18050.
3. Benzaldehyde => Benzoate. Benzaldehyde + NAD+ + H2O <=> Benzoate + NADH + H+ (R01419, EC 1.2.1.28). Catalysed by benzaldehyde dehydrogenase (NAD): MG068_18055.

Further reactions
* trans-Cinnamate => cis-3-(3-Carboxyethenyl)-3,5-cyclohexadiene-1,2-diol. trans-Cinnamate + Oxygen + NADH + H+ <=> cis-3-(3-Carboxyethenyl)-3,5-cyclohexadiene-1,2-diol + NAD+ (R06783, EC 1.14.12.19). Catalysed by 3-phenylpropionate/trans-cinnamate dioxygenase ferredoxin component: MG068_04945.
* 3-Hydroxybenzaldehyde => 3-Hydroxybenzoate. 3-Hydroxybenzaldehyde + NAD+ + H2O <=> 3-Hydroxybenzoate + NADH + H+ (R07667, EC 1.2.1.28). Catalysed by benzaldehyde dehydrogenase (NAD): MG068_18055.
* Phenylpropanoate => cis-3-(Carboxy-ethyl)-3,5-cyclo-hexadiene-1,2-diol. Phenylpropanoate + Oxygen + NADH + H+ <=> cis-3-(Carboxy-ethyl)-3,5-cyclo-hexadiene-1,2-diol + NAD+ (R06782, EC 1.14.12.19). Catalysed by 3-phenylpropionate/trans-cinnamate dioxygenase ferredoxin component: MG068_04945.
* 1-Hydroxymethylnaphthalene => 1-Naphthaldehyde. 1-Hydroxymethylnaphthalene + NAD+ <=> 1-Naphthaldehyde + NADH + H+ (R06917, EC 1.1.1.1). Catalysed by S-(hydroxymethyl)glutathione dehydrogenase / alcohol dehydrogenase: MG068_17490; alcohol dehydrogenase, propanol-preferring: MG068_00125.
* (2-Naphthyl)methanol => 2-Naphthaldehyde. (2-Naphthyl)methanol + NAD+ <=> 2-Naphthaldehyde + NADH + H+ (R06927, EC 1.1.1.1). Catalysed by S-(hydroxymethyl)glutathione dehydrogenase / alcohol dehydrogenase: MG068_17490; alcohol dehydrogenase, propanol-preferring: MG068_00125.

This pathway is Degradation of aromatic compounds - Stenotrophomonas sp. ASS1.
KEGG pathway stes01220
Class: Pathway map
